One subsystem of Path2Models BMID000000142565, a genome-scale metabolic model of Stanieria cyanosphaera (strain ATCC 29371 / PCC 7437): 2 reactions and 3 genes.
The model assigns no subsystems; reactions are grouped by the KEGG pathway of their KEGG reaction, so a group may be only a fragment of its pathway. Arrows are two-way because the pipeline did not curate directions.

1. dienelactone hydrolase, EC 3.1.1.45
   H2O + 3-Chloro-2-methyldienelactone ⇌ H(+) + 3-chloro-2-methyl-maleylacetate  (intracellular)
   Genes: Sta7437_0744 or Sta7437_1956 or Sta7437_3987
   KEGG R09220

2. dienelactone hydrolase, EC 3.1.1.-, 3.1.1.45
   H2O + 2-chloro-5-methyl-dienelactone ⇌ H(+) + 2-chloro-5-methyl-maleylacetate  (intracellular)
   Genes: Sta7437_0744 or Sta7437_1956 or Sta7437_3987
   KEGG R09222

Genes: Sta7437_0744, Sta7437_1956, Sta7437_3987

Subsystem: Toluene degradation